Sulfur metabolism in an organism or community that the file does not name
Subsystem of Model Exported from COBRA Toolbox (emilpaulitz/PCM), a genome-scale metabolic model of an organism or community that the file does not name. It holds 7 reactions and 5 genes.

1. O3-acetyl-L-serine:hydrogen-sulfide 2-amino-2-carboxyethyltransferase;, EC 2.5.1.47
   Hydrosulfide + O-Acetyl-L-serine => Acetate + Cysteine  (chloroplast)
   Genes: ATws_4_2G42310

2. sulfite:oxygen oxidoreductase, EC 1.8.3.1
   H2O, water + O2, oxygen + Sulfite => Hydrogen peroxide + Sulfate  (chloroplast)
   Note: Imported from aragem model, gpr from Uniprot

3. 3'-phospho-5'-adenylyl sulfate 3'-phosphohydrolase, EC 3.1.3.7
   H2O, water + 3'-Phosphoadenylyl sulfate => Orthophosphate + 4 H+, proton + Adenosine 5-phosphosulfate  (chloroplast)
   Note: Imported from aragem model, gpr from Uniprot

4. ATP:adenylylsulfate 3'-phosphotransferase, EC 2.7.1.25
   Adenosine 5-triphosphate + 3 H+, proton + Adenosine 5-phosphosulfate => Adenosine 5-diphosphate + 3'-Phosphoadenylyl sulfate  (chloroplast)
   Genes: At2g14750 or At4g39940 or At5g67520
   Note: Imported from aragem model, gpr from Uniprot

5. O4-succinyl-L-homoserine:hydrogen sulfide S-(3-amino-3-carboxypropyl)transferase;, EC 2.5.1.48
   H+, proton + Hydrosulfide + O-Succinyl-L-homoserine => Homocysteine + Succinate  (chloroplast)
   Note: Imported from aragem model, gpr from Uniprot

6. succinyl-CoA:L-homoserine O-succinyltransferase, EC 2.3.1.46
   H+, proton + Homoserine + Succinyl-CoA <=> Coenzyme A + O-Succinyl-L-homoserine  (chloroplast)

7. adenylylsulfate sulfohydrolase, EC 3.6.2.1
   H2O, water + Adenosine 5-phosphosulfate => Adenosine 5-monophosphate + Sulfate + 2 H+, proton  (chloroplast)
   Genes: At3g56490
   Note: Imported from aragem model, gpr from Uniprot

Genes: ATws_4_2G42310, At2g14750, At4g39940, At5g67520, At3g56490